Pathway: Biosynthesis of various plant secondary metabolites - Methanosarcina mazei Go1
KEGG pathway mma00999
Organism: Methanosarcina mazei Go1 (Prokaryotes > Archaea > Methanobacteriota > Methanosarcina)
Projected from a reference pathway through KEGG orthologs, so not all of it need apply to this organism.
Class: Metabolism > Biosynthesis of other secondary metabolites

## Reactions
  L-Methionine => S-Adenosyl-L-methionine. Orthophosphate + Diphosphate + S-Adenosyl-L-methionine <=> ATP + L-Methionine + H2O (R00177, EC 2.5.1.6). Catalysed by S-adenosylmethionine synthetase: MM_2076, MM_1502.
  3-Dehydroshikimate => 3,5-Dehydroshikimate. 3-Dehydroshikimate + NADP+ <=> 3,5-Dehydroshikimate + NADPH + H+ (R12885, EC 1.1.1.25). Catalysed by shikimate dehydrogenase: MM_1274.
